Phenylalanine, tyrosine, and tryptophan biosynthesis (aromatic amino acids) in Saccharomyces cerevisiae
Subsystem of Lahtvee2016 - Automatically generated model for S. cerevisiae - temp38_2 (BioModels MODEL1511100029), a genome-scale metabolic model of Saccharomyces cerevisiae. It holds 32 reactions.

- NAD(+) + acetaldehyde + H2O → NADH + acetate in the cytosol. Aldehyde dehydrogenase [NAD(P)+] 1 (EC 1.2.1.5), no gene assigned.
- phosphoenolpyruvate + D-erythrose 4-phosphate + H2O → 2-dehydro-3-deoxy-D-arabino-heptonate 7-phosphate + phosphate in the cytosol. Phospho-2-keto-3-deoxyheptonate aldolase (EC 2.5.1.54), no gene assigned.
- 2-dehydro-3-deoxy-D-arabino-heptonate 7-phosphate → 3-dehydroquinate + phosphate in the cytosol. 3-dehydroquinate synthase (EC 4.2.3.4), no gene assigned.
- 3-dehydroquinate → 3-dehydroshikimate + H2O in the cytosol. 3-dehydroquinate dehydratase (EC 4.2.1.10), no gene assigned.
- NADPH + 3-dehydroshikimate → NADP(+) + shikimate in the cytosol. Shikimate dehydrogenase (EC 1.1.1.25), no gene assigned.
- NADP(+) + acetaldehyde + H2O → NADPH + acetate in the cytosol. Magnesium-activated aldehyde dehydrogenase, cytosolic (EC 1.2.1.3), no gene assigned.
- prephenate + NADP(+) → NADPH + 3-(4-hydroxyphenyl)pyruvate + CO2 in the cytosol. Prephenate dehydrogenase [NADP+] (EC 1.3.1.13), no gene assigned.
- L-glutamate + 3-(4-hydroxyphenyl)pyruvate ⇌ 2-oxoglutarate + L-tyrosine in the cytosol. Aspartate aminotransferase, mitochondrial (EC 2.6.1.1), no gene assigned.
- L-glutamate + phenylpyruvate ⇌ 2-oxoglutarate + L-phenylalanine in the cytosol. Aromatic amino acid aminotransferase 2 (EC 2.6.1.-), no gene assigned.
- L-glutamate + 3-(4-hydroxyphenyl)pyruvate → 2-oxoglutarate + L-tyrosine in the cytosol. Aromatic amino acid aminotransferase 1 (EC 2.6.1.-), no gene assigned.
- ATP + shikimate → ADP + shikimate 3-phosphate in the cytosol. Shikimate kinase (EC 2.7.1.71), no gene assigned.
- phosphoenolpyruvate + shikimate 3-phosphate → 5-O-(1-carboxyvinyl)-3-phosphoshikimate + phosphate in the cytosol. 3-phosphoshikimate 1-carboxyvinyltransferase (EC 2.5.1.19), no gene assigned.
- 5-O-(1-carboxyvinyl)-3-phosphoshikimate → chorismate + phosphate in the cytosol. Chorismate synthase (EC 4.2.3.5), no gene assigned.
- chorismate → prephenate in the cytosol. Chorismate mutase (EC 5.4.99.5), no gene assigned.
- prephenate → phenylpyruvate + CO2 + H2O in the cytosol. Prephenate dehydratase (EC 4.2.1.51), no gene assigned.
- prephenate + NAD(+) → NADH + 3-(4-hydroxyphenyl)pyruvate + CO2 in the cytosol. Prephanate dehydrogenase (EC 1.3.1.12), no gene assigned.
- chorismate + L-glutamine → pyruvate + L-glutamate + anthranilate in the cytosol. Anthranilate synthase component 1 (EC 4.1.3.27), no gene assigned.
- 5-phospho-alpha-D-ribose 1-diphosphate + anthranilate → N-(5-phospho-D-ribosyl)anthranilate + diphosphate in the cytosol. Anthranilate phosphoribosyltransferase (EC 2.4.2.18), no gene assigned.
- N-(5-phospho-D-ribosyl)anthranilate → 1-(2-carboxyphenylamino)-1-deoxy-D-ribulose 5-phosphate in the cytosol. N-(5'-phosphoribosyl)anthranilate isomerase (EC 5.3.1.24), no gene assigned.
- 1-(2-carboxyphenylamino)-1-deoxy-D-ribulose 5-phosphate → 1-(indol-3-yl)glycerol 3-phosphate + CO2 + H2O in the cytosol. Indole-3-glycerol phosphate synthase (EC 4.1.1.48), no gene assigned.
- 1-(indol-3-yl)glycerol 3-phosphate + L-serine → L-tryptophan + D-glyceraldehyde 3-phosphate + H2O in the cytosol. Tryptophan synthase (EC 4.2.1.20), no gene assigned.
- L-tryptophan + O2 → L-formylkynurenine in the cytosol. Indoleamine 2,3-dioxygenase family protein (EC 1.13.11.-), no gene assigned.
- L-formylkynurenine + H2O → L-kynurenine + formate in the cytosol. Kynurenine formamidase (EC 3.5.1.9), no gene assigned.
- L-kynurenine + NADPH + O2 → 3-hydroxykynurenine + NADP(+) + H2O in the cytosol. Kynurenine 3-monooxygenase (EC 1.14.13.9), no gene assigned.
- 3-hydroxykynurenine + H2O → L-alanine + 3-hydroxyanthranilate in the cytosol. Kynureninase (EC 3.7.1.3), no gene assigned.
- 3-hydroxyanthranilate + O2 → 2-amino-3-carboxymuconate semialdehyde in the cytosol. 3-hydroxyanthranilate 3,4-dioxygenase (EC 1.13.11.6), no gene assigned.
- 2-amino-3-carboxymuconate semialdehyde → 2-aminomuconic 6-semialdehyde + CO2 in the cytosol. Picolinic acid decarboxylase (EC 4.1.1.45), no gene assigned.
- NAD(+) + 2-aminomuconic 6-semialdehyde + H2O → NADH + 2-aminomuconate in the cytosol. Hypothetical enzyme (EC 1.2.1.32), no gene assigned.
- NADPH + 2-aminomuconate + H2O → NADP(+) + 2-oxoadipate + NH3 in the cytosol. Hypothetical enzyme (EC 1.5.1.-), no gene assigned.
- L-kynurenine + H2O → L-alanine + anthranilate in the cytosol. Kynureninase (EC 3.7.1.3), no gene assigned.
- NAD(+) [mitochondria] + acetaldehyde [mitochondria] + H2O [cytosol] → NADH [mitochondria] + acetate [mitochondria]. Potassium-activated aldehyde dehydrogenase, mitochondrial (EC 1.2.1.3), no gene assigned.
- NADP(+) [mitochondria] + acetaldehyde [mitochondria] + H2O [cytosol] → NADPH [mitochondria] + acetate [mitochondria]. Potassium-activated aldehyde dehydrogenase, mitochondrial (EC 1.2.1.3), no gene assigned.